Unassigned in Acinetobacter baumannii NIPH 60
Subsystem of AGORA2 Acinetobacter baumannii NIPH 60, a genome-scale metabolic model of Acinetobacter baumannii NIPH 60, version 2.01. It holds 4 reactions and 3 genes.

1. Propanoate:CoA ligase (AMP-forming) irreversible
   ATP + H+ + Propionate => Propinol adenylate + Diphosphate  (cytosol)
   Genes: F961_RS08040

2. Propinol Adenylate:Coa Ligase (AMP-Forming) Ec:6.2.1.17 Ec:6.2.1.1
   Propinol adenylate + CoA <=> AMP + H+ + Propanoyl-CoA  (cytosol)
   Genes: F961_RS08040
   MetaNetX MNXR5630

3. Isocitrate:NADP+ Oxidoreductase (Decarboxylating) Ec:1.1.1.42
   Isocitrate + NADP+ <=> oxalatosuccinate(3-) + H+ + NADPH  (cytosol)
   Genes: F961_RS09695 or F961_RS09685
   KEGG R01899; MetaNetX MNXR105340

4. Oxalosuccinate:NADP+ Oxidoreductase (Decarboxylating) Ec:1.1.1.42
   oxalatosuccinate(3-) + H+ => 2-Oxoglutarate + CO2  (cytosol)
   Genes: F961_RS09685 or F961_RS09695
   KEGG R00268; MetaNetX MNXR105305